Pathway: Two-component system - Acetobacter pasteurianus IFO 3283-32
KEGG pathway apz02020
Organism: Acetobacter pasteurianus IFO 3283-32 (Prokaryotes > Bacteria > Alphaproteobacteria > Acetobacter)
Derived from the reference map by orthology, which does not show that the pathway is active here.
Class: Environmental Information Processing > Signal transduction

Two-component signal transduction systems enable bacteria to sense, respond, and adapt to changes in their environment or in their intracellular state. Each two-component system consists of a sensor protein-histidine kinase (HK) and a response regulator (RR). In the prototypical two-component pathway, the sensor HK phosphorylates its own conserved His residue in response to a signal(s) in the environment. Subsequently, the phosphoryl group of HK is transferred onto a specific Asp residue on the RR. The activated RR can then effect changes in cellular physiology, often by regulating gene expression. Two-component pathways thus often enable cells to sense and respond to stimuli by inducing changes in transcription.

Interactions and regulation (reference wiring, genes placed by orthology)
Orthophosphate is linked to phoR (relation type not given).
phoR activates phoB by phosphorylation.
Potassium cation is linked to envZ (relation type not given).
envZ activates ompR by phosphorylation.
Potassium cation activates kdpD.
kdpD activates kdpE by phosphorylation.
kdpE induces expression of kdpA, kdpB and kdpC.
APA32_16720 [glnD] activates glnBK.
glnBK activates ntrB.
ntrB activates ntrC by phosphorylation.
ntrC induces expression of APA32_06310 [glnA].
Nitrogen is linked to ntrB and ntrY (relation type not given).
ntrY activates ntrX by phosphorylation.
chvG activates chvI by phosphorylation.

Genes
phoR (APA32_03180): two component sensor histidine kinase PhoR [K07636; EC 2.7.13.3]
phoB (APA32_03170): two component response regulator PhoB [K07657]
APA32_03190: phosphate-binding periplasmic protein [K02040]
APA32_10340: phosphate-binding periplasmic protein [K02040]
APA32_15150: acid phosphatase precursor [K09474; EC 3.1.3.2]
envZ (APA32_17050): two component sensor histidine kinase EnvZ [K07638; EC 2.7.13.3]
ompR (APA32_17060): two component response regulator OmpR [K07659]
degP (APA32_07240): endopeptidase DegP/Do [K04771; EC 3.4.21.107]
degP (APA32_24860): endopeptidase DegP/Do [K04771; EC 3.4.21.107]
htrA (APA32_25660): endopeptidase DegP/Do [K04771; EC 3.4.21.107]
acrB (APA32_09650): multidrug efflux pump acriflavin resistance protein AcrB/AcrD/AcrF [K07799]
acrB (APA32_09640): multidrug efflux pump acriflavin resistance protein AcrB/AcrD/AcrF [K07788]
acrB (APA32_09630): multidrug efflux pump acriflavin resistance protein AcrB/AcrD/AcrF [K07789]
kdpD (APA32_40530): two component sensor histidine kinase KdpD [K07646; EC 2.7.13.3]
kdpD (APA32_43130): two component sensor histidine kinase KdpD [K07646; EC 2.7.13.3]
kdpE (APA32_40540): two component response regulator KdpE [K07667]
kdpE (APA32_43140): two component response regulator KdpE [K07667]
kdpA (APA32_40500): potassium transporter ATPase A chain KdpA [K01546]
kdpA (APA32_43100): potassium transporter ATPase A chain KdpA [K01546]
kdpB (APA32_40510): potassium transporter ATPase B chain KdpB [K01547; EC 7.2.2.6]
kdpB (APA32_43110): potassium transporter ATPase B chain KdpB [K01547; EC 7.2.2.6]
kdpC (APA32_40520): potassium transporter ATPase C chain KdpC [K01548]
kdpC (APA32_43120): potassium transporter ATPase C chain KdpC [K01548]
APA32_00780: cytochrome c oxidase assembly protein [K02259; EC 1.17.99.9]
dnaA (APA32_12320): chromosomal replication initiator protein DnaA [K02313]
chvG (APA32_02870): two component sensor histidine kinase ChvG [K14980; EC 2.7.13.3]
chvI (APA32_02880): two component response regulator ChvI [K14981]
APA32_16720: uridylyltransferase PII [K00990; EC 2.7.7.59]
glnBK (APA32_06300): nitrogen regulatory protein PII/GlnB/GlnK [K04751]
ntrB (APA32_17520): two component sensor histidine kinase NtrB [K07708; EC 2.7.13.3]
ntrC (APA32_17510): two component response regulator NtrC [K07712]
APA32_06310: glutamine synthetase [K01915; EC 6.3.1.2]
ntrY (APA32_17500): two component sensor histidine kinase NtrY [K13598; EC 2.7.13.3]
ntrX (APA32_17490): two component response regulator NtrX [K13599]
APA32_05690: acyl-CoA transferase [K01035; EC 2.8.3.8, 2.8.3.9]
APA32_22340: sodium:dicarboxylate symporter [K11103]
APA32_00810: two component hybrid sensor histidine kinase and regulator [K13587; EC 2.7.13.3]
ctrA (APA32_26130): two component response regulator CtrA [K13584]
APA32_18610: ubiquinol-cytochrome c reductase iron-sulfur subunit [K00411; EC 7.1.1.8]
APA32_18600: ubiquinol-cytochrome c reductase cytochrome c1 [K00413]
APA32_08080: ubiquinol-cytochrome c reductase cytochrome c1 [K00413]
APA32_18590: ubiquinol-cytochrome c reductase cytochrome b [K00410]
APA32_08070: ubiquinol-cytochrome c reductase cytochrome b [K00410]
APA32_11890: cytochrome c [K08738]
APA32_15390: cytochrome bd ubiquinol oxidase subunit I [K00425; EC 7.1.1.7]
APA32_21500: cytochrome bd ubiquinol oxidase subunit I [K00425; EC 7.1.1.7]
APA32_15380: cytochrome bd ubiquinol oxidase subunit II [K00426; EC 7.1.1.7]
APA32_21490: cytochrome bd ubiquinol oxidase subunit II [K00426; EC 7.1.1.7]
tolC (APA32_12430): secretion system type I outer membrane protein TolC [K12340]
APA32_15300: outer membrane efflux protein [K12340]
fecR_pupR (APA32_13630): two component sensor histidine kinase FecR/PupR [K07165]
fecR_pupR (APA32_13600): two component sensor histidine kinase FecR/PupR [K07165]
fecR_pupR (APA32_15870): two component sensor histidine kinase FecR/PupR [K07165]
